One subsystem of PlantCoreMetabolism v1.3.0 (cropsinsilico/tissue-specific-FBA-models), a genome-scale metabolic model of an organism or community that the file does not name: 4 reactions and 10 genes.

1. 2.4.1.111-RXN:Coniferyl-alcohol glucosyltransferase
   CONIFERYL-ALCOHOL + UDP_GLUCOSE => CPD-1777 + 0.5 UDP + 0.5 aUDP + 0.5 H+  (c1)
   Genes: Glyma.02G104900 or Glyma.02G104800 or Glyma.07G254900 or Glyma.02G105300 or Glyma.02G105100 or Glyma.11G000500 or Glyma.02G104700

2. CONIFERIN-BETA-GLUCOSIDASE-RXN:Coniferin β-glucosidase, EC 3.2.1.126
   H2O + CPD-1777 => beta-D-Glucose + CONIFERYL-ALCOHOL  (c1)
   Genes: Glyma.13G278600 or Glyma.13G278700 or Glyma.15G106000

3. 2.4.1.111-RXN:Coniferyl-alcohol glucosyltransferase
   CONIFERYL-ALCOHOL + UDP_GLUCOSE => CPD-1777 + 0.5 UDP + 0.5 aUDP + 0.5 H+  (c2)
   Genes: Glyma.02G104900 or Glyma.02G104800 or Glyma.07G254900 or Glyma.02G105300 or Glyma.02G105100 or Glyma.11G000500 or Glyma.02G104700

4. CONIFERIN-BETA-GLUCOSIDASE-RXN:Coniferin β-glucosidase, EC 3.2.1.126
   H2O + CPD-1777 => beta-D-Glucose + CONIFERYL-ALCOHOL  (c2)
   Genes: Glyma.13G278600 or Glyma.13G278700 or Glyma.15G106000

Subsystem: coniferinmetabolism